iJS747 (opencobra/m_model_collection), a genome-scale metabolic model of Geobacter sulfurreducens PCA: subsystems with one or two reactions
The model file names no subsystems; reactions are grouped by the subsystem or pathway that their identifiers have in BiGG, VMH, KEGG or MetaCyc, so a group may be only a fragment of its pathway.

1. acetyl-CoA carboxylase, EC 6.4.1.2
   accoa + atp + hco3 → malcoa + h + adp + pi  (cytoplasm)
   Genes: GSU2020 or GSU2019 or (GSU1402 and GSU2370)
Subsystem: Membrane Lipid Metabolism

1. N-Acetylneuraminate pyruvate-lyase, EC 2.5.1.56
   h2o + acmana + pep → pi + acnam  (cytoplasm)
   Genes: GSU1970
Subsystem: Murein Biosynthesis

1. adenylate kinase (Inorganic triphosphate), EC 2.7.4.3
   amp + pppi ⇌ ppi + adp  (cytoplasm)
   Genes: GSU2836
2. CTP synthase (NH3), EC 6.3.4.2
   utp + atp + nh4 → pi + ctp + 2 h + adp  (cytoplasm)
   Genes: GSU1895
Subsystem: Nucleotide Metabolism

1. diacylglycerol kinase
   12dgr + atp → h + adp + 12dag3p  (cytoplasm)
   Genes: GSU2283
2. 1-acylglycerol-3-phosphate O-acyltransferase
   coa + 12dag3p → acoa + 1ag3p  (cytoplasm)
   Genes: GSU3116 or GSU2072
Subsystem: Cell Wall/Membrane/Envelope Metabolism

1. adenosylhomocysteinase
   h2o + ahcys ⇌ hcys-L + adn  (cytoplasm)
   Genes: GSU1875
Subsystem: Methionine and cysteine metabolism

1. 4-amino-5-hydroxymethyl-2-methylpyrimidine synthetase
   h2o + air → gcald + pi + 0.5 o2 + 4ahmmp  (cytoplasm)
   Genes: GSU0604 or GSU3005
Subsystem: Thiamine metabolism

1. N-acetylmuramoyl-L-alanine amidase, EC 3.5.1.28
   acmama + h2o → acmam + ala-L  (cytoplasm)
   Genes: GSU1821
Subsystem: Peptidoglycan biosynthesis

1. ATP maintenance requirment, EC 3.6.1.15, 3.6.1.3, 3.6.1.5
   h2o + atp → pi + h + adp  (cytoplasm)
Subsystem: Biomass and maintenance functions

1. ATP synthase (four protons for one ATP)
   pi [cytoplasm] + adp [cytoplasm] + 4 h [extracellular] → h2o [cytoplasm] + 3 h [cytoplasm] + atp [cytoplasm]
   Genes: GSU0108 and GSU0109 and GSU0111 and GSU0333 and GSU0113 and GSU0110 and GSU0114 and GSU0334 and GSU0112
Subsystem: Respiration

1. biotin-[acetyl-CoA-carboxylase] ligase, EC 6.2.1.11, 6.3.4.10, 6.3.4.11
   btn + h + atp → ppi + btamp  (cytoplasm)
   Genes: GSU1935
Subsystem: Biotin metabolism

1. catalase, EC 1.11.1.21, 1.11.1.6
   2 h2o2 → 2 h2o + o2  (cytoplasm)
   Genes: GSU2100
Subsystem: ROS Detoxification

1. cob(I)yrinic acid a,c-diamide adenosyltransferase, EC 2.5.1.17
   h + atp + co1dam → pppi + adcobdam  (cytoplasm)
   Genes: GSU1577
2. sirohydrochlorin dehydrogenase
   shcl + nadp → nadph + h + srch  (cytoplasm)
   Genes: GSU3282
Subsystem: Porphyrin and chlorophyll metabolism

1. menaquinol oxidase (7:1 protons)
   2 h [cytoplasm] + 0.5 o2 [cytoplasm] + mql7 [cytoplasm] → h2o [cytoplasm] + mqn7 [cytoplasm] + 2 h [extracellular]
   Genes: GSU0222 and GSU0221 and GSU0219 and GSU0220
Subsystem: Membrane bioenergetics

1. dihydropteroate synthase
   2ahhmd + 4abz → ppi + dhpt  (cytoplasm)
   Genes: GSU1808
Subsystem: Tetrahydramethanopterin Biosynthesis

1. Dolichyl-phosphate D-mannosyltransferase
   gdpman + dolp → dolmanp + gdp  (cytoplasm)
   Genes: GSU0623 or GSU2553
Subsystem: N-Glycan biosynthesis

1. fatty-acid--CoA ligase (tetradecanoate)
   ttdca + atp + coa ⇌ ppi + tdcoa + amp  (cytoplasm)
   Genes: GSU1677 or GSU1103 or GSU0229
Subsystem: Fatty Acid Degradation

1. Fe (III) Reductase: G sulfurreducens
   focytcc [cytoplasm] + fe3 [extracellular] → ficytcc [cytoplasm] + fe2 [extracellular]
Subsystem: Metal Respiration

1. ferredoxin-NADP reductase, EC 1.18.1.2
   fdxr-4:2 + h + nadp ⇌ nadph + fdxo-4:2  (cytoplasm)
   Genes: GSU0510 and GSU0509
Subsystem: Photosynthesis

1. succinate dehydrogenase (menaquinone 7), EC 1.3.99.1
   mqn7 + succ ⇌ fum + mql7  (cytoplasm)
   Genes: GSU1178 and GSU1177 and GSU1176
2. pyruvate carboxylase, EC 6.4.1.1
   pyr + atp + hco3 → oaa + h + adp + pi  (cytoplasm)
   Genes: GSU2428
Subsystem: TCA cycle

1. farnesyltranstransferase, EC 2.5.1.29
   frdp + ipdp → ppi + ggdp  (cytoplasm)
   Genes: GSU1317
Subsystem: Cholesterol metabolism

1. glucose 1-dehydrogenase (NAD), EC 1.1.1.118, 1.1.1.121
   glc-D + nad → h + nadh + g15lac  (cytoplasm)
   Genes: GSU0696
Subsystem: Carbohydrates and related molecules

1. glycerol-3-phosphate dehydrogenase (NAD), EC 1.1.1.8, 1.1.1.94
   glyc3p + nad ⇌ h + dhap + nadh  (cytoplasm)
   Genes: GSU0006
2. glycerol-3-phosphate dehydrogenase (menaquinone 7)
   glyc3p + mqn7 → mql7 + dhap  (cytoplasm)
   Genes: GSU2761
Subsystem: Glycerophospholipid metabolism

1. galactose-1-phosphate uridylyltransferase, EC 2.7.7.10, 2.7.7.64
   utp + gal1p + h ⇌ ppi + udpgal  (cytoplasm)
   Genes: GSU3256
2. UTP-glucose-1-phosphate uridylyltransferase
   utp + h + g1p ⇌ ppi + udpg  (cytoplasm)
   Genes: GSU0859
Subsystem: Galactose metabolism

1. part of glycine-cleavage complex, EC 1.4.4.2
   h + lpro + gly → co2 + alpro  (cytoplasm)
   Genes: GSU2018 or (GSU0378 and GSU0377) or GSU0376
Subsystem: Glycine, serine and threonine metabolism

1. part of glycine cleavage complex, EC 2.1.2.10
   thf + alpro → mlthf + dhlpro + nh4  (cytoplasm)
   Genes: GSU0375
Subsystem: One carbon pool by folate

1. glycerate dehydrogenase
   h + nadh + hpyr ⇌ nad + glyc-R  (cytoplasm)
   Genes: GSU1672
Subsystem: Glycine, serine, alanine, and threonine metabolism

1. GTP cyclohydrolase II
   3 h2o + gtp → ppi + 2 h + for + 25dhpp  (cytoplasm)
   Genes: GSU1690
Subsystem: Riboflavin metabolism

1. carbonate dehydratase (HCO3 equilibration reaction), EC 4.2.1.1
   h2o + co2 ⇌ h + hco3  (cytoplasm)
   Genes: GSU0809 or GSU0067 or GSU2307 or GSU1442
2. phosphate butyryltransferase, EC 2.3.1.19
   pi + btcoa ⇌ butpi + coa  (cytoplasm)
   Genes: GSU2706
Subsystem: Butanoate metabolism

1. trans-hexaprenyltranstransferase, EC 2.5.1.-
   hexdp + ipdp → ppi + hepdp  (cytoplasm)
   Genes: GSU1317
Subsystem: Teichoic acid biosynthesis

1. Isochorismate Synthase
   chor → ichor  (cytoplasm)
Subsystem: Ubiquinone and other terpenoid-quinone biosynthesis

1. L-isoeucine transport in/out via proton symport
   ile-L [extracellular] + h [extracellular] ⇌ ile-L [cytoplasm] + h [cytoplasm]
   Genes: GSU0768
2. L-leucine transport in/out via proton symport
   h [extracellular] + leu-L [extracellular] ⇌ leu-L [cytoplasm] + h [cytoplasm]
   Genes: GSU0768
Subsystem: Transport, Vacuolar

1. mannose-1-phosphate guanylyltransferase
   h + man1p + gtp → ppi + gdpman  (cytoplasm)
   Genes: GSU3254
2. L-sorbosone dehydrogenase
   sbt6p + nadp → nadph + h + srb1p  (cytoplasm)
   Genes: GSU0193
Subsystem: Fructose and mannose metabolism

1. 5-Methylcytosine aminohydrolase
   h2o + 5mcsn + h ⇌ thym + nh4  (cytoplasm)
   Genes: GSU0065
Subsystem: Pyrimidine catabolism

1. 2C-methyl-D-erythritol 2,4 cyclodiphosphate dehydratase
   2mecdp + nadh → h2o + nad + h2mb4p  (cytoplasm)
   Genes: GSU1459
2. undecaprenyl-diphosphate synthase
   decdp + ipdp → ppi + udcpdp  (cytoplasm)
   Genes: GSU1917
Subsystem: Polyprenyl Metabolism

1. nitrate transport via ABC system
   h2o [cytoplasm] + no3 [extracellular] + atp [cytoplasm] → pi [cytoplasm] + h [cytoplasm] + adp [cytoplasm] + no3 [cytoplasm]
   Genes: GSU2951 or GSU2950
Subsystem: ATP-driven transport

1. 2-nitropropane dioxygenase, EC 1.13.11.32, 1.13.12.16
   o2 + 2 n2ppn → 2 acetone + 2 h + 2 no2  (cytoplasm)
   Genes: GSU1877
2. nitrilase, EC 3.5.5.1
   2 h2o + ind3acnl → ind3ac + nh4  (cytoplasm)
   Genes: GSU0029
Subsystem: Nitrogen metabolism

1. nitrilase, EC 3.5.5.1
   2 h2o + aprop → ala-L + nh4  (cytoplasm)
   Genes: GSU0029
2. nitrilase, EC 3.5.5.1
   2 h2o + acybut → glu-L + nh4  (cytoplasm)
   Genes: GSU0029
Subsystem: Other Amino Acid Metabolism

1. 2-oxoisovalerate dehydrogenase (acylating; 3-methyl-2-oxobutanoate), EC 1.2.1.25
   3mob + nad + coa → co2 + ibcoa + nadh  (cytoplasm)
2. 2-oxoisovalerate dehydrogenase (acylating; 3-methyl-2-oxopentanoate), EC 1.2.1, 1.2.1.25
   nad + coa + 3mop → co2 + 2mbcoa + nadh  (cytoplasm)
Subsystem: Valine, leucine and isoleucine degradation

1. 2-oxoglutarate synthase
   akg + coa + fdxo-4:2 → fdxr-4:2 + co2 + h + succoa  (cytoplasm)
   Genes: GSU1470 and GSU1469 and GSU1467 and GSU1468
Subsystem: Flavonoid, isoflavonoid, and polyphenol metabolism

1. Hydrolase Class ( RXN R02973), EC 3.5.1.92
   h2o + ptth → cysam + pnto-R  (cytoplasm)
   Genes: GSU2290 or GSU0448
Subsystem: CoA Catabolism

1. phosphoribosylanthranilate isomerase, EC 5.3.1.24
   pran ⇌ 2cpr5p  (cytoplasm)
   Genes: GSU2378
Subsystem: Phenylalanine, tyrosine and tryptophan biosynthesis

1. pseudouridylate synthase
   r5p + ura → h2o + psd5p  (cytoplasm)
   Genes: GSU0671 or GSU3160 or GSU0082
Subsystem: Translation

1. 6-pyruvoyltetrahydropterin synthase, EC 4.2.3.12
   ahdt → 6pthp + pppi  (cytoplasm)
   Genes: GSU1720
Subsystem: Tetrahydrobiopterin

1. pantetheine-phosphate adenylyltransferase
   h + atp + pan4p ⇌ ppi + dpcoa  (cytoplasm)
   Genes: GSU1243
Subsystem: COA SYNTHESIS

1. Pyrazinamidase, EC 3.5.1.107
   h2o + malm → male + nh4  (cytoplasm)
   Genes: GSU2290
Subsystem: Aromatic Compounds Degradation, Nicotinic acid pathway

1. threonine-phosphate decarboxylase
   thrp + h → co2 + 1ap2olp  (cytoplasm)
   Genes: GSU2989
Subsystem: Vitamin B12 metabolism

1. thiosulfate sulfurtransferase
   tsul + cyan → so3 + tcynt + h  (cytoplasm)
   Genes: GSU0505
Subsystem: Sulfur metabolism

1. UDP-N-acetyl-D-glucosamine 2-epimerase (Hydrolysis), EC 3.2.1.183, 5.1.3.14, 5.1.3.7
   h2o + uacgam ⇌ udp + acmana + h  (cytoplasm)
   Genes: GSU2245 or GSU2243
Subsystem: Aminosugar metabolism

1. URFGTT, EC 2.1.1.163, 2.1.1.201
   2ombz + amet → h + 2ommb + ahcys  (cytoplasm)
   Genes: GSU0867
Subsystem: Ubiquinone Biosynthesis

1. uridylate kinase (UMP)
   ump + atp → udp + adp  (cytoplasm)
   Genes: GSU1919
2. uridylate kinase (dUMP)
   dump + atp → dudp + adp  (cytoplasm)
   Genes: GSU1919
Subsystem: Nucleotide interconversion